SRR9274944.asm1 (Gibbons-Lab/2021_microbiome_course_data): Purine metabolism
Organism: an organism or community that the file does not name
12 reactions and 8 genes.
The model file names no subsystems; reactions are grouped by the subsystem or pathway that their identifiers have in BiGG, VMH, KEGG or MetaCyc, so a group may be only a fragment of its pathway.

1. DGTP:pyruvate 2-O-phosphotransferase, cytosol (AGPOP), EC 2.7.1.40
   DGDP + H+ + Phosphoenolpyruvate → DGTP + Pyruvate  (cytosol)
   Genes: k141_18_25

2. ANTDR
   ATP + Reduced FMN → DATP + FMN C17H19N4O9P + H2O  (cytosol)
   Genes: k141_26_21

3. AP3S
   ADP + ATP + 4 H+ → P1,P3-Bis(5-adenosyl) triphosphate + Diphosphate  (cytosol)
   Genes: k141_10_15

4. TPHAP
   H2O + P1,P3-Bis(5-adenosyl) triphosphate → ADP + AMP + 5 H+  (cytosol)

5. ATAH_1
   Allantoate + H2O ⇌ (-)-Ureidoglycolate + Urea  (cytosol)

6. Deoxyguanosine kinase (DGNSK), EC 2.7.1.113, 2.7.1.145, 2.7.1.74
   ATP + Deoxyguanosine → ADP + DGMP + H+  (cytosol)
   Genes: k141_25_138

7. GDPDPKE
   ATP + GTP + 6 H+ → AMP + PppGpp  (cytosol)
   Genes: k141_28_168 or k141_28_197

8. GDTPR
   H2O + PppGpp → 8 H+ + Phosphate + Guanosine 3',5'-bis(diphosphate)  (cytosol)
   Genes: k141_25_7 or k141_28_197

9. PPGPPDPE
   H2O + PppGpp → GTP + 7 H+ + Diphosphate  (cytosol)
   Genes: k141_28_168

10. Ribosylpyrimidine nucleosidase (GNNUC), EC 3.2.2.1, 3.2.2.8
   Guanosine + H2O → Guanine + D-Ribose  (cytosol)
   Genes: k141_28_354

11. RNTR2_2
   Reduced FMN + GTP → DGTP + FMN C17H19N4O9P + H2O  (cytosol)
   Genes: k141_26_21

12. DATP:pyruvate O2-phosphotransferase Purine metabolism EC:2.7.1.40 (r0280)
   DADP + H+ + Phosphoenolpyruvate → DATP + Pyruvate  (cytosol)
   Genes: k141_18_25